Novobiocin biosynthesis - Clostridioides difficile R20291
KEGG pathway cdl00401
Organism: Clostridioides difficile R20291 (Prokaryotes > Bacteria > Clostridia > Clostridioides)
The steps and any description are KEGG's general ones. This genome's genes are matched to them by orthology.
Class: Metabolism > Biosynthesis of other secondary metabolites

[Reactions]
* L-Tyrosine <=> 3-(4-Hydroxyphenyl)pyruvate. L-Tyrosine + 2-Oxoglutarate <=> 3-(4-Hydroxyphenyl)pyruvate + L-Glutamate (R00734, EC 2.6.1.1, 2.6.1.9). Catalysed by aspartate aminotransferase: aspC (CDR20291_0105), CDR20291_1180; histidinol-phosphate aminotransferase: hisC (CDR20291_1398), CDR20291_2107; aspartate aminotransferase: CDR20291_2719.
* Prephenate => 3-(4-Hydroxyphenyl)pyruvate. Prephenate + NAD+ <=> 3-(4-Hydroxyphenyl)pyruvate + CO2 + NADH + H+ (R01728, EC 1.3.1.12). Catalysed by prephenate dehydrogenase: tyrC (CDR20291_1734).
